Salmonella_enterica_subsp._enterica_serovar_Typhimurium_str._LT2_SEED_model (yw595/SEED): Lipopolysaccharide biosynthesis
Organism: Salmonella enterica subsp. enterica serovar Typhimurium str. LT2
18 reactions and 18 genes.
The model file names no subsystems; reactions are grouped by the subsystem or pathway that their identifiers have in BiGG, VMH, KEGG or MetaCyc, so a group may be only a fragment of its pathway.

1. (R)-3-Hydroxytetradecanoly-[acyl-carrier-protein]:UDP-N-acetyl-, EC 2.3.1.129
   UDP-N-acetylglucosamine + HMA => UDP-3-O-(beta-hydroxymyristoyl)-N-acetylglucosamine + ACP  (cytosol)
   Genes: peg.241

2. UDP-3-O-acetylglucosamine deacetylase, EC 3.5.1.-
   H2O + UDP-3-O-(beta-hydroxymyristoyl)-N-acetylglucosamine <=> Acetate + UDP-3-O-(beta-hydroxymyristoyl)-D-glucosamine  (cytosol)
   Genes: peg.140

3. UDP-3-O-(3-hydroxymyristoyl)glucosamine acyltransferase, EC 2.3.1.-
   UDP-3-O-(beta-hydroxymyristoyl)-D-glucosamine + HMA => H+ + UDP-2,3-bis(3-hydroxytetradecanoyl)glucosamine + ACP  (cytosol)
   Genes: peg.239

4. UDP-2,3-bis(3-hydroxytetradecanoyl)-beta-D-glucosamine:2,3-bis-(3-, EC 2.4.1.182
   UDP-2,3-bis(3-hydroxytetradecanoyl)glucosamine + Lipid X <=> UDP + Lipid A disaccharide  (cytosol)
   Genes: peg.242

5. ATP:2,3,2',3'-tetrakis(3-hydroxytetradecanoyl)-D-glucosaminyl-beta-, EC 2.7.1.130
   ATP + Lipid A disaccharide <=> ADP + Lipid IV(A)  (cytosol)
   Genes: peg.1038

6. 3-deoxy-D-manno-octulosonic acid transferase, EC 2.-.-.-
   CMP-KDO + Lipid IV(A) <=> CMP + KDO-lipid IV(A)  (cytosol)
   Genes: peg.3940

7. 3-deoxy-D-manno-octulosonic acid transferase, EC 2.-.-.-
   CMP-KDO + KDO-lipid IV(A) <=> CMP + kdo2-lipid iva  (cytosol)
   Genes: peg.3940

8. Endotoxin Synthesis (lauroyl transferase), EC 2.3.1.-
   kdo2-lipid iva + Dodecanoyl-ACP => Lauroyl-KDO2-lipid IV(A) + ACP  (cytosol)
   Genes: (peg.1222) or (peg.2541)

9. Endotoxin Synthesis (myristoyl transferase), EC 2.3.1.-
   Lauroyl-KDO2-lipid IV(A) + Myristoyl-ACP => kdo2-lipid a + ACP  (cytosol)
   Genes: peg.2003

10. UDP-2,3-bis(3-hydroxytetradecanoyl)glucosamine diphosphatase, EC 3.6.1.-
   H2O + UDP-2,3-bis(3-hydroxytetradecanoyl)glucosamine => UMP + Lipid X  (cytosol)
   Genes: peg.568

11. 2-Dehydro-3-deoxy-D-octonate-8-phosphate, EC 4.1.2.16
   H2O + Phosphoenolpyruvate + D-Arabinose5-phosphate => Phosphate + H+ + 3-Deoxy-D-manno-octulosonate8-phosphate  (cytosol)
   Genes: peg.1867

12. 3-Deoxy-D-manno-octulosonate-8-phosphate 8-phosphohydrolase, EC 3.1.3.45
   H2O + 3-Deoxy-D-manno-octulosonate8-phosphate => Phosphate + H+ + KDO  (cytosol)
   Genes: peg.3517

13. CTP:3-deoxy-D-manno-octulosonate cytidylyltransferase, EC 2.7.7.38
   CTP + KDO => PPi + CMP-KDO  (cytosol)
   Genes: peg.1041

14. sedoheptulose 7-phosphate isomerase, EC 5.-.-.-
   Sedoheptulose7-phosphate <=> D-Glycero-D-manno-heptose7-phosphate  (cytosol)
   Genes: (peg.3465) or (peg.329)

15. D-glycero-D-manno-heptose 7-phosphate kinase, EC 2.7.-.-
   ATP + D-Glycero-D-manno-heptose7-phosphate <=> ADP + D-Glycero-D-manno-heptose1-7-bisphosphate  (cytosol)
   Genes: peg.3395

16. D-glycero-D-manno-heptose 1,7-bisphosphate phosphatase, EC 3.1.-.-
   H2O + D-Glycero-D-manno-heptose1-7-bisphosphate => Phosphate + H+ + D-Glycero-D-manno-heptose1-phosphate  (cytosol)
   Genes: peg.262

17. D-glycero-D-manno-hepose 1-phosphate adenyltransferase, EC 2.7.-.-
   ATP + D-Glycero-D-manno-heptose1-phosphate <=> PPi + ADP-D-glycero-D-manno-heptose  (cytosol)
   Genes: peg.3395

18. ADP-D-glycero-D-manno-heptose 6-epimerase, EC 5.1.3.20
   ADP-D-glycero-D-manno-heptose <=> ADP-L-glycero-D-manno-heptose  (cytosol)
   Genes: peg.3924

Genes: peg.241, peg.1867, peg.3395, peg.3940, peg.3924, peg.3517, peg.2003, peg.140, peg.242, peg.568, peg.1222, peg.2541, peg.1038, peg.262, peg.1041, peg.3465, peg.329, peg.239